Path2Models BMID000000142242: Nicotinate and nicotinamide metabolism
Organism: Streptococcus pneumoniae serotype 1 (strain INV104)
10 reactions and 7 genes.
The model assigns no subsystems; reactions are grouped by the KEGG pathway of their KEGG reaction, so a group may be only a fragment of its pathway. Arrows are two-way because the pipeline did not curate directions.

1. Nicotinate-nucleotide:pyrophosphate phosphoribosyltransferase (carboxylating) (MNXR55770_i), EC 2.4.2.19
   2 H(+) + 5-phosphoribosyl diphosphate + quinolinate(2-) <=> diphosphate(3-) + CO(2) + nicotinate beta-D-ribonucleotide  (intracellular)
   Genes: INV104_17350

2. ATP:nicotinamide-nucleotide adenylyltransferase (MNXR3836_i), EC 2.7.7.1, 2.7.7.18
   H(+) + nicotinate beta-D-ribonucleotide + ATP <=> diphosphate(3-) + deamido-NAD(2-)  (intracellular)
   Genes: INV104_14900

3. deamido-NAD+:ammonia ligase (AMP-forming) (MNXR3769_i), EC 6.3.1.5, 6.3.5.1
   H(+) + diphosphate(3-) + AMP + NAD(+) <=> NH4(+) + ATP + deamido-NAD(2-)  (intracellular)
   Genes: INV104_12120

4. Deamido-NAD+:L-glutamine amido-ligase (AMP-forming) (MNXR33034_i), EC 6.3.1.5, 6.3.5.1
   H2O + ATP + deamido-NAD(2-) + L-glutamine zwitterion <=> H(+) + diphosphate(3-) + AMP + NAD(+) + L-glutamate  (intracellular)
   Genes: INV104_12120

5. ATP:nicotinamide-nucleotide adenylyltransferase (MNXR3827_i), EC 2.7.7.1, 2.7.7.18
   H(+) + ATP + beta-nicotinamide D-ribonucleotide <=> diphosphate(3-) + NAD(+)  (intracellular)
   Genes: INV104_14900

6. ATP:NAD+ 2'-phosphotransferase (MNXR3759_i), EC 2.7.1.23
   H(+) + NADP(+) + ADP <=> ATP + NAD(+)  (intracellular)
   Genes: INV104_09500

7. NADPH:NAD+ oxidoreductase (MNXR3771_i), EC 1.6.1.1, 1.6.1.2
   NADPH + NAD(+) <=> NADH(2-) + NADP(+)  (intracellular)
   Genes: INV104_09500

8. Nicotinate D-ribonucleotide:diphosphate phosphoribosyltransferase (MNXR55749_i), EC 2.4.2.11
   H(+) + nicotinate + 5-phosphoribosyl diphosphate <=> diphosphate(3-) + nicotinate beta-D-ribonucleotide  (intracellular)
   Genes: INV104_12130

9. Nicotinate D-ribonucleoside:orthophosphate ribosyltransferase (MNXR3856_i), EC 2.4.2.1
   H(+) + nicotinate + alpha-D-ribose 1-phosphate(2-) <=> beta-D-ribosylnicotinate + phosphate  (intracellular)
   Genes: INV104_06890 or INV104_06910

10. N-Ribosylnicotinamide:orthophosphate ribosyltransferase (MNXR4360_i), EC 2.4.2.1
   H(+) + nicotinamide + alpha-D-ribose 1-phosphate(2-) <=> beta-nicotinamide D-riboside + phosphate  (intracellular)
   Genes: INV104_06890 or INV104_06910

Genes: INV104_17350, INV104_06890, INV104_06910, INV104_14900, INV104_12120, INV104_12130, INV104_09500